One subsystem of BV (cumbof/muODE), a genome-scale metabolic model of an organism or community that the file does not name: 14 reactions and 9 genes.

1. CTP: 2-C-Methyl-D-erythritol 4-phosphate cytidylyltransferase, EC 2.7.7.60
   CTP + 2-C-methyl-D-erythritol4-phosphate <=> PPi + 4--cytidine5-diphospho-2-C-methyl-D-erythritol  (cytosol)
   Genes: CP000139_1_486
   KEGG R05633; MetaNetX MNXR96807

2. ATP:4-(Cytidine 5'-diphospho)-2-C-methyl-D-erythritol 2-phosphotransferase, EC 2.7.1.148
   ATP + 4--cytidine5-diphospho-2-C-methyl-D-erythritol => H+ + ADP + 2-phospho-4--cytidine5-diphospho-2-C-methyl-D-erythritol  (cytosol)
   Genes: CP000139_1_3500
   KEGG R05634; MetaNetX MNXR96558

3. 2-Phospho-4-(cytidine 5'-diphospho)-2-C-methyl-D-erythritol CMP-lyase (cyclizing), EC 4.6.1.12
   2-phospho-4--cytidine5-diphospho-2-C-methyl-D-erythritol => CMP + 2-C-methyl-D-erythritol2-4-cyclodiphosphate  (cytosol)
   Genes: CP000139_1_1667
   KEGG R05637; MetaNetX MNXR101424

4. 2C-methyl-D-erythritol 2,4 cyclodiphosphate dehydratase, EC 1.17.7.3
   H+ + NADH + 2-C-methyl-D-erythritol2-4-cyclodiphosphate => H2O + NAD + 1-Hydroxy-2-methyl-2-butenyl 4-diphosphate  (cytosol)
   Genes: CP000139_1_1442

5. isopentenyl-diphosphate:NAD(P)+ oxidoreductase, EC 1.17.7.4
   H+ + NADPH + 1-Hydroxy-2-methyl-2-butenyl 4-diphosphate => H2O + NADP + Isopentenyldiphosphate  (cytosol)
   Genes: CP000139_1_1962

6. Isopentenyl-diphosphate delta3-delta2-isomerase, EC 5.3.3.2
   Isopentenyldiphosphate <=> DMAPP  (cytosol)
   KEGG R01123; MetaNetX MNXR100796

7. 1-hydroxy-2-methyl-2-(E)-butenyl 4-diphosphate reductase (dmpp), EC 1.17.7.4
   H2O + NAD + DMAPP => H+ + NADH + 1-Hydroxy-2-methyl-2-butenyl 4-diphosphate  (cytosol)
   Genes: CP000139_1_1962

8. dimethyallyl diphosphate:NADP+ oxidoreductase, EC 1.17.7.4
   H+ + NADPH + 1-Hydroxy-2-methyl-2-butenyl 4-diphosphate => H2O + NADP + DMAPP  (cytosol)
   Genes: CP000139_1_1962

9. isopentenyl-diphosphate:NAD+ oxidoreductase, EC 1.17.7.4
   H+ + NADH + 1-Hydroxy-2-methyl-2-butenyl 4-diphosphate => H2O + NAD + Isopentenyldiphosphate  (cytosol)
   Genes: CP000139_1_1962

10. (E)-4-hydroxy-3-methylbut-2-enyl-diphosphate synthase, EC 1.17.7.3
   2 H+ + 2-C-methyl-D-erythritol2-4-cyclodiphosphate + 2 Reducedferredoxin => H2O + 1-Hydroxy-2-methyl-2-butenyl 4-diphosphate + 2 Oxidizedferredoxin  (cytosol)
   Genes: CP000139_1_1442

11. 1-Deoxy-D-xylulose-5-phosphate pyruvate-lyase (carboxylating), EC 2.2.1.7
   Pyruvate + H+ + Glyceraldehyde3-phosphate => CO2 + 1-deoxy-D-xylulose5-phosphate  (cytosol)
   Genes: CP000139_1_1794 or CP000139_1_3122
   KEGG R05636; MetaNetX MNXR97831

12. 1-Deoxy-D-xylulose-5-phosphate isomeroreductase, EC 1.1.1.267
   NADP + 2-C-methyl-D-erythritol4-phosphate <=> H+ + NADPH + 1-deoxy-D-xylulose5-phosphate  (cytosol)
   Genes: CP000139_1_1680
   KEGG R05688; MetaNetX MNXR97830

13. dTDP-4-amino-4,6-dideoxy-D-glucose acetyltransferase, EC 4.6.1.12
   Acetyl-CoA + dTDP-4-amino-4,6-dideoxy-D-galactose => H+ + CoA + dTDP-4-acetamido-4,6-dideoxy-D-galactose  (cytosol)
   Genes: CP000139_1_1667 or CP000139_1_4016
   KEGG R10142; MetaNetX MNXR104757

14. Isopentenyl phosphate isomerase, EC 5.3.3.2
   Isopentenyl phosphate <=> DMAP  (cytosol)

Subsystem: methylerythritol phosphate pathway I